Cardiolipin Biosynthesis CL(a-13:0/18:2(9Z,11Z)/i-13:0/i-19:0) (SMP0043460, PW044364)

Organism: Homo sapiens
Category: Disease

Steps:
1. NADH + Dihydroxyacetone phosphate + Hydrogen Ion => NAD + Glycerol 3-phosphate; enzyme: Glycerol-3-phosphate dehydrogenase [NAD(+)], cytoplasmic (GPD1)
2. Anteisotridecanoyl-CoA + Glycerol 3-phosphate => Coenzyme A + LPA(a-13:0/0:0); enzyme: Glycerol-3-phosphate acyltransferase 1, mitochondrial (GPAM)
3. LPA(a-13:0/0:0) + (9Z,11Z)-Octadecadienoyl-CoA => Coenzyme A + PA(a-13:0/18:2(9Z,11Z)); enzyme: 1-acyl-sn-glycerol-3-phosphate acyltransferase epsilon (AGPAT5)
4. Cytidine triphosphate + PA(a-13:0/18:2(9Z,11Z)) => CDP-DG(a-13:0/18:2(9Z,11Z)) + Pyrophosphate; enzyme: Phosphatidate cytidylyltransferase 2 (CDS2); EC 2.7.7.41
5. CDP-DG(a-13:0/18:2(9Z,11Z)) + Glycerol 3-phosphate => Cytidine monophosphate + PGP(a-13:0/18:2(9Z,11Z)); enzyme: CDP-diacylglycerol--glycerol-3-phosphate 3-phosphatidyltransferase, mitochondrial (PGS1); EC 2.7.8.5
6. Water + PGP(a-13:0/18:2(9Z,11Z)) => PG(a-13:0/18:2(9Z,11Z)) + Phosphate; enzyme: Phosphatidylglycerophosphatase and protein-tyrosine phosphatase 1 (PTPMT1)
7. PG(a-13:0/18:2(9Z,11Z)) + CDP-DG(i-13:0/i-19:0) => Cytidine monophosphate + CL(a-13:0/18:2(9Z,11Z)/i-13:0/i-19:0); enzyme: Cardiolipin synthase (CRLS1)

Linked pathways:
Glycolysis via Dihydroxyacetone phosphate

Proteins:
Phosphatidate cytidylyltransferase 2 (CDS2, O95674); Cardiolipin synthase (CRLS1, Q9UJA2); CDP-diacylglycerol--glycerol-3-phosphate 3-phosphatidyltransferase, mitochondrial (PGS1, Q32NB8); Glycerol-3-phosphate acyltransferase 1, mitochondrial (GPAM, Q9HCL2); Glycerol-3-phosphate dehydrogenase [NAD(+)], cytoplasmic (GPD1, P21695); Phosphatidylglycerophosphatase and protein-tyrosine phosphatase 1 (PTPMT1, Q8WUK0); 1-acyl-sn-glycerol-3-phosphate acyltransferase epsilon (AGPAT5, Q9NUQ2)

Metabolites:
(9Z,11Z)-Octadecadienoyl-CoA; Anteisotridecanoyl-CoA; CDP-DG(a-13:0/18:2(9Z,11Z)); CDP-DG(i-13:0/i-19:0); CL(a-13:0/18:2(9Z,11Z)/i-13:0/i-19:0); Coenzyme A; Cytidine monophosphate; Cytidine triphosphate; Dihydroxyacetone phosphate; Glycerol 3-phosphate; Hydrogen Ion; LPA(a-13:0/0:0); NAD; NADH; PA(a-13:0/18:2(9Z,11Z)); PG(a-13:0/18:2(9Z,11Z)); PGP(a-13:0/18:2(9Z,11Z)); Phosphate; Pyrophosphate; Water

Description:
Cardiolipin (CL) is an important component of the inner mitochondrial membrane where it constitutes about 20% of the total lipid composition. It is essential for the optimal function of numerous enzymes that are involved in mitochondrial energy metabolism. (Wikipedia) Cardiolipin biosynthesis occurs mainly in the mitochondria, but there also exists an alternative synthesis route for CDP-diacylglycerol that takes place in the endoplasmic reticulum. This second route may supplement this pathway. All membrane-localized enzymes are coloured dark green in the image. First, dihydroxyacetone phosphate (or glycerone phosphate) from glycolysis is used by the cytosolic enzyme glycerol-3-phosphate dehydrogenase [NAD(+)] to synthesize sn-glycerol 3-phosphate. Second, the mitochondrial outer membrane enzyme glycerol-3-phosphate acyltransferase esterifies an acyl-group to the sn-1 position of sn-glycerol 3-phosphate to form 1-acyl-sn-glycerol 3-phosphate (lysophosphatidic acid or LPA). Third, the enzyme 1-acyl-sn-glycerol-3-phosphate acyltransferase converts LPA into phosphatidic acid (PA or 1,2-diacyl-sn-glycerol 3-phosphate) by esterifying an acyl-group to the sn-2 position of the glycerol backbone. PA is then transferred to the inner mitochondrial membrane to continue cardiolipin synthesis. Fourth, magnesium-dependent phosphatidate cytidylyltransferase catalyzes the conversion of PA into CDP-diacylglycerol. Fifth, CDP-diacylglycerol--glycerol-3-phosphate 3-phosphatidyltransferase synthesizes phosphatidylglycerophosphate (PGP). Sixth, phosphatidylglycerophosphatase and protein-tyrosine phosphatase dephosphorylates PGP to form phosphatidylglycerol (PG). Last, cardiolipin synthase catalyzes the synthesis of cardiolipin by transferring a phosphatidyl group from a second CDP-diacylglycerol to PG. It requires a divalent metal cation cofactor. Newly synthesized cardiolipins undergo remodeling, a process carried out by the enzyme tafazzin. A mutated tafazzin gene disrupts this post-synthetic remodeling and causes Barth syndrome (BTHS), an X-linked human disease (PMID: 16973164). BTHS patients seem to lack acyl specificity and consequently, many potential cardiolipin species can exist (PMID: 16226238).

References:
PMID 16678169, PMID 21173190, PMID 22409430, PMID 18238778, PMID 16460752, PMID 24549054, PMID 7772607, PMID 14702039, PMID 17974005